AGORA2 Escherichia coli DEC12E, a genome-scale metabolic model of Escherichia coli DEC12E: subsystems with one or two reactions

Zeatin biosynthesis
1. 2-Isopentenyl-diphosphate:ATP delta2-isopentenyltransferase (2IPDPIPT)
   ATP + Dimethylallyl diphosphate + proton ⇌ Isopentenyladenosine-5-triphosphate + Diphosphate  (cytosol)
   Genes: WP_000764733.1 or BE06_RS19240 or WP_000259027.1
2. 2-Isopentenyl-diphosphate:ADP delta2-isopentenyltransferase (IPDPIPT)
   ADP + Dimethylallyl diphosphate + proton ⇌ Isopnetenyladenosine-5-diphosphate + Diphosphate  (cytosol)
   Genes: WP_000259027.1 or BE06_RS19240 or WP_000764733.1

Toluene degradation
1. (3S)-3-Hydroxyacyl-CoA:NAD+ oxidoreductase (3HACOAOR)
   (Hydroxymethylphenyl)succinyl-CoA + Nicotinamide adenine dinucleotide ⇌ Benzoylsuccinyl-CoA + proton + Nicotinamide adenine dinucleotide - reduced  (cytosol)
   Genes: BE06_RS14570 or BE06_RS22845
2. 4-Carboxymethyl-4-methylbut-2-en-1,4-olide methylmutase (CMMBMM)
   4-Methylmuconolactone ⇌ 3-Methylmuconolactone  (cytosol)
   Genes: WP_001295318.1

Carbon fixation pathways in prokaryotes
1. 3-Hydroxypropionyl-CoA hydro-lyase (3HPCOAHL)
   3-hydroxypropanoyl-CoA(4-) ⇌ Water + acryloyl-CoA(4-)  (cytosol)
   Genes: (BE06_RS22845 or BE06_RS14570) or (WP_001069467.1 or BE06_RS11240)

Glycine, serine and threonine metabolism
1. 2-Aminobut-2-enoate aminohydrolase (spontaneous) (ABAH)
   2-Aminobut-2-enoate + Water ⇌ 2-Oxobutanoate + Ammonium  (cytosol)
   Genes: BE06_RS11700

Atrazine degradation
1. biuret amidohydrolase (BUAMDH)
   Biuret + Water ⇌ Allophanate + Ammonium  (cytosol)
   Genes: WP_000114984.1 or BE06_RS19785
2. Biuret amidohydrolase (BURTADH)
   Biuret + Water + proton ⇌ Carbon dioxide + Ammonium + Urea  (cytosol)
   Genes: WP_000114984.1 or BE06_RS19785

Transport, extracellular
1. Benzamide diffusion extracellular to periplasm (BZAMtex)
   Benzamide [extracellular space] ⇌ Benzamide [periplasm]

C5-branched dibasic acid metabolism
1. (3S)-citryl-CoA oxaloacetate-lyase (acetyl-CoA-forming) (CCOAOAAL)
   (3S)-Citryl-CoA ⇌ Acetyl-CoA + proton + Oxaloacetate  (cytosol)
   Genes: WP_000478706.1 or BE06_RS05625

Oxidative phosphorylation
1. Cytochrome c peroxidase (CCP), EC 1.11.1.5
   2 Ferrocytochrome C + Hydrogen peroxide + 2 proton → 2 Ferricytochrome c + 2 Water  (cytosol)
   Genes: WP_000784821.1
2. Inorganic Diphosphatase (PPA), EC 3.6.1.1
   Water + Diphosphate → proton + 2 hydrogenphosphate  (cytosol)
   Genes: BE06_RS25390 or WP_000055072.1

Steroid metabolism
1. 3alpha,7alpha,24-trihydroxy-5beta-cholestanoyl-CoA oxidoreductase (NAD) (CE5166OR)
   25(S)-trihydroxycoprostanoyl-CoA + Nicotinamide adenine dinucleotide ⇌ 3a,7a-Dihydroxy-5b-24-oxocholestanoyl-CoA + proton + Nicotinamide adenine dinucleotide - reduced  (cytosol)
   Genes: BE06_RS14570 or BE06_RS22845
2. 11-Deoxycorticosterone ketol-isomerase (DOCTNKI)
   11-deoxycorticosterone ⇌ 20-Hydroxy-3-oxopregn-4-en-21-al  (cytosol)
   Genes: BE06_RS16775 or WP_000724171.1

Biosynthesis of siderophore group nonribosomal peptides
1. isochorismatase (ICHORT), EC 3.3.2.1
   Water + Isochorismate → 2,3-Dihydro-2,3-dihydroxybenzoate + Pyruvate  (cytosol)
   Genes: BE06_RS02380 or WP_001351729.1
2. 2,3-dihydro-2,3-dihydroxybenzoate dehydrogenase (DHBD), EC 1.3.1.28
   2,3-Dihydro-2,3-dihydroxybenzoate + Nicotinamide adenine dinucleotide ⇌ 2,3-Dihydroxybenzoate + proton + Nicotinamide adenine dinucleotide - reduced  (cytosol)
   Genes: BE06_RS02385

Polyketide sugar unit biosynthesis
1. CDP-4-dehydro-3,6-dideoxy-D-glucose:NAD+ 3-oxydoreductase (DHDDOGOR)
   CDP-4-dehydro-3-6-dideoxy-D-glucose + Water + Nicotinamide adenine dinucleotide ⇌ CDP-4-dehydro-6-deoxy-D-glucose + proton + Nicotinamide adenine dinucleotide - reduced  (cytosol)
   Genes: WP_000643332.1
2. CDP-4-dehydro-3,6-dideoxy-D-glucose:NADP+ 3-oxydoreductase (DHDGOR)
   CDP-4-dehydro-3-6-dideoxy-D-glucose + Water + Nicotinamide adenine dinucleotide phosphate ⇌ CDP-4-dehydro-6-deoxy-D-glucose + proton + Nicotinamide adenine dinucleotide phosphate - reduced  (cytosol)
   Genes: WP_000643332.1

Nicotine degradation
1. 2,3-Dimethylmalate pyruvate-lyase (DMMPL)
   2,3-Dimethylmalate ⇌ Propionate + Pyruvate  (cytosol)
   Genes: WP_000639996.1

Primary amine metabolism
1. NADH:trimethylamine-N-oxide oxidoreductase, irreversible (FTMAORi)
   Flavin adenine dinucleotide oxidized + Water + trimethylamine → Flavin adenine dinucleotide reduced + proton + Trimethylamine N-oxide  (cytosol)
   Genes: BE06_RS11345 or BE06_RS05105
2. NADH:trimethylamine-N-oxide oxidorductase, irreversible (NTMAORi)
   2 proton + Nicotinamide adenine dinucleotide - reduced + Trimethylamine N-oxide → Water + Nicotinamide adenine dinucleotide + trimethylamine  (cytosol)
   Genes: BE06_RS11345 or BE06_RS05105

Diterpenoid biosynthesis
1. (Gibberellin-9),2-oxoglutarate:oxygen oxidoreductase (3beta-hydroxylating) (G92OGLUOR)
   2-Oxoglutarate + Gibberellin A9 + O2 ⇌ Carbon dioxide + Gibberellin A4 + Succinate  (cytosol)
   Genes: WP_000004049.1
2. (Gibberellin-20),2-oxoglutarate:oxygen oxidoreductase (3beta-hydroxylating) (GOGOR)
   2-Oxoglutarate + Gibberellin 20 + O2 → Carbon dioxide + Gibberellin 1 + Succinate  (cytosol)
   Genes: WP_000004049.1

Heparan sulfate degradation
1. B-galactosidase (Lactulose) (GALASE_LACTL)
   Water + Lactulose → D-Fructose + D-Galactose  (cytosol)
   Genes: 868195.3.1656_12.peg or 868195.3.3648_12.peg

tRNA Charging
1. glutamyl-tRNA reductase (GLUTRR), EC 1.2.1.70
   L-Glutamyl-tRNA(Glu) + proton + Nicotinamide adenine dinucleotide phosphate - reduced → L-Glutamate 1-semialdehyde + Nicotinamide adenine dinucleotide phosphate + tRNA (Glu)  (cytosol)
   Genes: WP_000173200.1 or BE06_RS06385
2. Glutamyl-tRNA synthetase (GLUTRS), EC 6.1.1.17
   ATP + L-glutamate + tRNA (Glu) → AMP + L-Glutamyl-tRNA(Glu) + Diphosphate  (cytosol)
   Genes: BE06_RS14815

Glycosphingolipid metabolism
1. Beta-Galactosidase (HMR_0819), EC 3.2.1.23
   gibberellin A1(1-) + Water → GA2 + D-Galactose  (cytosol)
   Genes: BE06_RS08580

Arachidonic acid metabolism
1. Glutathione Peroxidase (HMR_0960), EC 1.11.1.9
   5(S)-HPETE(1-) + 2 Reduced glutathione → 5(S)-HETE + Oxidized glutathione + Water  (cytosol)
   Genes: WP_001154187.1 or BE06_RS10500

Bile acid synthesis
1. Propanoyl Coenzyme A C-Acyltransferase cytosolic (HMR_1710c)
   3a,7a-Dihydroxy-5b-24-oxocholestanoyl-CoA + Coenzyme A → chenodeoxycholoyl coenzyme a + Propanoyl-CoA  (cytosol)
   Genes: WP_001342766.1 or BE06_RS08570
2. Alcohol Dehydrogenase Bile Acid Biosynthesis (r0739)
   Nicotinamide adenine dinucleotide + 5beta-cholestane-3alpha,7alpha,26-triol ⇌ proton + Nicotinamide adenine dinucleotide - reduced + 3alpha,7alpha-dihydroxy-5beta-cholestan-26-al  (cytosol)
   Genes: BE06_RS25575 or BE06_RS21425 or BE06_RS06535 or BE06_RS08490 or WP_000855625.1 or WP_000737339.1 or BE06_RS09460

Taurine and hypotaurine metabolism
1. 3-Sulfoalanine Carboxy-Lyase (LCYSTCBOXL), EC 4.1.1.15, 4.1.1.29
   L-cysteate(1-) + proton → Carbon dioxide + Taurine  (cytosol)
   Genes: WP_000978617.1 or WP_001295380.1
2. L-arginine:taurine amidinotransferase (TAUAT)
   L-arginine + Taurine ⇌ Ornithine + Taurocyamine  (cytosol)
   Genes: BE06_RS23450 or BE06_RS15095 or BE06_RS03905 or BE06_RS00630

Histone phosphorylation
1. [Protein]-L-serine epimerase (LSERE)
   Protein serine ⇌ [Protein]-D-serine  (cytosol)
   Genes: BE06_RS23560 or WP_000201827.1
2. ATP:protein-L-histidine N(pi)-phosphotransferase (PHPT)
   ATP + Protein histidine → ADP + proton + Protein N-pros-phosphohistidine  (cytosol)
   Genes: BE06_RS18920 or BE06_RS14340 or WP_000095707.1

Limonene and pinene degradation
1. cis-2-Methyl-5-isopropylhexa-2,5-dienal dehydrogenase (MIPHDDH)
   cis-2-Methyl-5-isopropylhexa-2,5-dienal + Water + Nicotinamide adenine dinucleotide ⇌ cis-2-Methyl-5-isopropylhexa-2,5-dienoic acid + 2 proton + Nicotinamide adenine dinucleotide - reduced  (cytosol)
   Genes: WP_000799956.1 or BE06_RS20480 or WP_001289165.1
2. trans-2-Methyl-5-isopropylhexa-2,5-dienal dehydrogenase (TMIPHDH)
   Water + Nicotinamide adenine dinucleotide + trans-2-Methyl-5-isopropylhexa-2,5-dienal ⇌ 2 proton + Nicotinamide adenine dinucleotide - reduced + trans-2-Methyl-5-isopropylhexa-2,5-dienoic acid  (cytosol)
   Genes: WP_001289165.1 or WP_000799956.1 or BE06_RS20480

Naphthalene degradation
1. Spore photoproduct lyase (EC 4.1.99.-) (NP2MSUCCS)
   2-Methylnaphthalene + Fumarate → Naphthyl-2-methyl-succinic acid  (cytosol)
   Genes: WP_001076997.1
2. Acetyl-CoA:acetoacetyl-CoA transferase, alpha subunit (EC 2.8.3.8) (SNCOAT), EC 2.8.3.-
   Naphthyl-2-methyl-succinic acid + Succinyl-CoA ⇌ Naphthyl-2-methyl-succinyl-CoA + Succinate  (cytosol)
   Genes: BE06_RS10410 and BE06_RS10410

D-Arginine and D-ornithine metabolism
1. Ornithine racemase (ORNR)
   Ornithine ⇌ D-ornithinium(1+)  (cytosol)
   Genes: BE06_RS14570 or BE06_RS22845

Cyanoamino acid metabolism
1. (Z)-phenylacetaldehyde-oxime hydro-lyase (PACALDOHL)
   (Z)-Phenylacetaldehyde oxime ⇌ Benzyl cyanide + Water  (cytosol)
   Genes: WP_001147309.1 or WP_000197840.1 or BE06_RS06280 or BE06_RS24215

CoA catabolism
1. (R)-Pantetheine Amidohydrolase (PNTEH), EC 3.5.1.92
   Water + pantetheine → cysteaminium + (R)-Pantothenate  (cytosol)
   Genes: BE06_RS10685 or WP_000368492.1
2. ATP:Pantothenate 4-Phosphotransferase (r0679), EC 2.7.1.33
   N-[(R)-pantothenoyl]-L-cysteinate + ATP ⇌ N-((R)-4-Phosphopantothenoyl)-L-cysteine + ADP + proton  (cytosol)
   Genes: BE06_RS23615

Lipoate metabolism
1. RE1944 (RE1944C), EC 2.3.1.65
   ATP + Lipoate ⇌ lipoyl-AMP(1-) + Diphosphate  (cytosol)
   Genes: BE06_RS00490 or BE06_RS00495

Carbon fixation in photosynthetic organisms
1. Sedoheptulose 1,7-bisphosphate 1-phosphohydrolase (S17BPH)
   Water + Sedoheptulose 1,7-bisphosphate → hydrogenphosphate + Sedoheptulose 7-phosphate  (cytosol)
   Genes: BE06_RS12200

Isoquinoline alkaloid biosynthesis
1. S-Adenosyl-L-methionine:unsaturated-phospholipid methyltransferase (SALMMT)
   S-Adenosyl-L-methionine + Phospholipid olefinic fatty acid ⇌ S-Adenosyl-L-homocysteine + proton + Phospholipid methylene fatty acid  (cytosol)
   Genes: BE06_RS22790

Selenoamino acid metabolism
1. Se-Adenosylselenohomocysteine Hydrolase (SEAHCYSHYD), EC 3.3.1.1
   Water + Se-Adenosylselenohomocysteine → Adenosine + Selenohomocysteine  (cytosol)
   Genes: WP_001351729.1
2. Selenophosphate Synthase (SELNPS), EC 2.7.9.3
   ATP + Water + Selenide → AMP + hydrogenphosphate + Selenophosphate  (cytosol)
   Genes: BE06_RS10785 or (WP_001299203.1 or WP_000371928.1)